S55_minglc_871_04-11-2021 (andreas-wagner-uzh/community-assembly-2022): Phenylalanine, tyrosine and tryptophan biosynthesis
Organism: an organism or community that the file does not name
5 reactions.
The model file names no subsystems; reactions are grouped by the subsystem or pathway that their identifiers have in BiGG, VMH, KEGG or MetaCyc, so a group may be only a fragment of its pathway.

1. L-arogenate:2-oxoglutarate aminotransferase (R07276)
   2-Oxoglutarate + Pretyrosine <-> L-Glutamate + pphn  (cytosol)

2. L-Arogenate hydro-lyase (decarboxylating) (R00691)
   Pretyrosine -> H2O + CO2 + L-Phenylalanine  (cytosol)

3. (1S,2R)-1-C-(indol-3-yl)glycerol 3-phosphate (R02340)
   3ig3p -> Glyceraldehyde3-phosphate + indole  (cytosol)

4. L-arogenate:NAD+ oxidoreductase (R00733)
   NADP + Pretyrosine -> NADPH + CO2 + H+ + L-Tyrosine  (cytosol)

5. Shikimate:pyrroloquinoline-quinone 5-oxidoreductase (R02415)
   Pyrroloquinoline-quinone + skm <-> PQQH2 + 3dhsk  (cytosol)